Reactions with no subsystem in Staphylococcus aureus M0396
Subsystem of AGORA2 Staphylococcus aureus M0396, a genome-scale metabolic model of Staphylococcus aureus M0396, version 2.01. It holds 15 reactions and 20 genes.

reaction | equation | compartment | EC | gene rule | PMID
ATPS4: ATP synthase (four protons for one ATP) | ADP [cytosol] + 4 H+ [extracellular space] + phosphate [cytosol] → ATP [cytosol] + H2O [cytosol] + 3 H+ [cytosol] | several | 3.6.3.14 | unknown genes and UI7_RS14710 and UI7_RS14725 and UI7_RS14715 and UI7_RS14705 and UI7_RS14720 | -
CYTBD: cytochrome oxidase bd (ubiquinol-8: 2 protons) | 2 H+ [cytosol] + 0.5 O2 [cytosol] + Ubiquinol-8 [cytosol] → H2O [cytosol] + 2 H+ [extracellular space] + Ubiquinone-8 [cytosol] | several | 1.10.3.14 | 1158529.3.1147.peg or 1158529.3.1148_19.peg | -
HYD1: hydrogenase (ubiquinone-8: 2 protons) | Hydrogen [cytosol] + 2 H+ [cytosol] + Ubiquinone-8 [cytosol] → 2 H+ [extracellular space] + Ubiquinol-8 [cytosol] | several | 1.12.99.6 | unknown genes and UI7_RS09670 and unknown genes | -
NADH5: NADH dehydrogenase (ubiquinone-8 ) | H+ + NADH + Ubiquinone-8 → NAD+ + Ubiquinol-8 | cytosol | 1.6.5.3 | (UI7_RS08930 or UI7_RS08915) or UI7_RS06840 | -
NO3R1: Nitrate reductase (Ubiquinol-8) | 2 H+ [cytosol] + Nitrate [cytosol] + Ubiquinol-8 [cytosol] → H2O [cytosol] + 2 H+ [extracellular space] + Nitrite [cytosol] + Ubiquinone-8 [cytosol] | several | 1.7.99.4 | 1158529.3.2432_3.peg or 1158529.3.2433_4.peg or 1158529.3.2434_2.peg or 1158529.3.2435_1.peg | -
NTRIR2x: nitrite Reductase (NADH) | 5 H+ + 3 NADH + Nitrite → 2 H2O + 3 NAD+ + Ammonium | cytosol | 1.7.1.15 | 1158529.3.2437_52.peg | -
NTRIR2y: Nitrite reductase (NADP) | 5 H+ + 3 NADPH + Nitrite → 2 H2O + 3 NADP+ + Ammonium | cytosol | 1.7.1.4 | 1158529.3.2437_52.peg | -
CYOmq: Cytochrome oxidase, proton pump (Menaquinol) | 4 H+ [cytosol] + Menaquinol 8 [cytosol] + 0.5 O2 [cytosol] → H2O [cytosol] + 4 H+ [extracellular space] + Menaquinone 8 [cytosol] | several | 1.10.3.12 | 1158529.3.1120_10.peg or 1158529.3.1121_9.peg or 1158529.3.1122_11.peg or 1158529.3.1123_12.peg | -
NADH10: NADH dehydrogenase (menaquinone-8 & 0 protons) | H+ + Menaquinone 8 + NADH → Menaquinol 8 + NAD+ | cytosol | 1.6.5.3 | (UI7_RS08915 or UI7_RS08930) or UI7_RS06840 | -
CYTBD2: cytochrome oxidase bd (menaquinol-8: 2 protons) | 2 H+ [cytosol] + Menaquinol 8 [cytosol] + 0.5 O2 [cytosol] → H2O [cytosol] + 2 H+ [extracellular space] + Menaquinone 8 [cytosol] | several | 1.10.3.12 | 1158529.3.1147.peg or 1158529.3.1148_19.peg | -
bio1 | 0.0079397 10-Formyltetrahydrofolate + 0.0079397 2-Demethylmenaquinone 8 + 0.0079397 5-Methyltetrahydrofolate + 0.0079397 acyl carrier protein + 0.0018061 Peptidoglycan polymer (n subunits) + 0.0079397 Adenosylcobalamin + 0.0018061 Anteisoheptadecanoyllipoteichoic acid (n=24), linked, unsubstituted + 0.0018061 Anteisoheptadecanoyllipoteichoic acid (n=24), linked, N-acetyl-D-glucosamine + 0.0018061 Anteisoheptadecanoyllipoteichoic acid (n=24), linked, D-alanine substituted + 0.0018061 Anteisoheptadecanoyllipoteichoic acid (n=24), linked, glucose substituted + 0.26756 L-alanine + 0.0079397 S-Adenosyl-L-methionine + 0.1934 L-arginine + 0.14833 L-asparagine + 0.14833 L-aspartate + 41.2914 ATP + 0.0079397 calcium(2+) + 0.0079397 Chloride + 0.0085871 cardiolipin (tetraoctadecanoyl, n-C18:0) + 0.0085871 cardiolipin (14-methyl-hexadecanoyl, anteiso-C17) + 0.0085871 cardiolipin (15-methyl-hexadecanoyl, iso-C17) + 0.0079397 CoA + 0.0079397 Co2+ + 0.026124 CTP + 0.0079397 Cu2+ + 0.056954 L-cysteine + 0.017928 dATP + 0.0089504 dCTP + 0.0089504 dGTP + DNA replication + 0.017928 dTTP + 0.0079397 FAD + 0.0079397 Fe2+ + 0.0079397 Fe3+ + 0.261 L-glutamine + 0.261 L-glutamate + 0.40933 Glycine + 0.0018061 glycerol teichoic acid (n=45), linked, unsubstituted + 0.0018061 glycerol teichoic acid (n=45), linked, D-ala substituted + 0.0018061 glycerol teichoic acid (n=45), linked, glucose substituted + 0.0079397 Reduced glutathione + 0.042403 GTP + 41.257 H+ + 0.081948 L-histidine + 0.0018061 Isoheptadecanoyllipoteichoic acid (n=24), linked, unsubstituted + 0.0018061 Isoheptadecanoyllipoteichoic acid (n=24), linked, N-acetyl-D-glucosamine + 0.0018061 Isoheptadecanoyllipoteichoic acid (n=24), linked, D-alanine substituted + 0.0018061 Isoheptadecanoyllipoteichoic acid (n=24), linked, glucose substituted + 0.27043 L-isoleucine + 0.0079397 potassium + 0.34746 L-leucine + 0.3237 L-lysine + 0.1135 L-methionine + 0.0079397 magnesium + 0.0079397 Mn2+ + 0.0079397 Menaquinone 8 + 0.0079397 NAD+ + 0.0079397 NADP+ + 0.0085871 phosphatidylethanolamine (dioctadecanoyl, n-C18:0) + 0.0085871 Phosphatidylethanolamine (14-methyl-hexadecanoyl, anteiso-C17) + 0.0085871 Phosphatidylethanolamine (15-methyl-hexadecanoyl, iso-C17) + 0.0085871 Phosphatidylglycerol (dioctadecanoyl, n-C18:0) + 0.0085871 Phosphatidylglycerol (14-methyl-hexadecanoyl, anteiso-C17) + 0.0085871 Phosphatidylglycerol (15-methyl-hexadecanoyl, iso-C17) + 0.17619 L-phenylalanine + 0.0079397 Protoheme + 0.16103 L-proline + Protein biosynthesis + 0.0079397 Putrescine + 0.0079397 Pyridoxal 5-phosphate + 0.0079397 Ubiquinone-8 + 0.0079397 Riboflavin + RNA transcription + 0.21675 L-serine + 0.0079397 Siroheme + 0.0079397 sulfate + 0.0079397 Spermidine + 0.0018061 Stearoyllipoteichoic acid (n=24), linked, unsubstituted + 0.0018061 Stearoyllipoteichoic acid (n=24), linked, N-acetyl-D-glucosamine + 0.0018061 Stearoyllipoteichoic acid (n=24), linked, D-alanine substituted + 0.0018061 Stearoyllipoteichoic acid (n=24), linked, glucose substituted + 0.0018061 minor teichoic acid (acetylgalactosamine glucose phosphate, n=30) + 0.001806 teichuronic acid (GlcA + GalNac, 45 repeating unit) + 0.0079397 5,6,7,8-Tetrahydrofolate + 0.0079397 Thiamine diphosphate + 0.18684 L-threonine + 0.054496 L-tryptophan + 0.11104 L-tyrosine + 0.0018061 Undecaprenyl diphosphate + 0.001806 UDP-D-glucuronate + 0.028225 UTP + 0.30772 L-valine + 0.0079397 Zinc → 0.0072242 Peptidoglycan polymer (n-1 subunits) + 41.257 ADP + 0.0079397 apoprotein + Produced biomass + 0.0079397 Cobinamide + 0.0079397 5,6-Dimethylbenzimidazole + 45.354 H2O + 41.2491 phosphate + 0.1849 Diphosphate | cytosol | - | - | -
NO3R2: Nitrate reductase (Menaquinol-8) | 2 H+ [cytosol] + Menaquinol 8 [cytosol] + Nitrate [cytosol] → H2O [cytosol] + 2 H+ [extracellular space] + Menaquinone 8 [cytosol] + Nitrite [cytosol] | several | 1.7.99.4 | 1158529.3.2432_3.peg or 1158529.3.2433_4.peg or 1158529.3.2434_2.peg or 1158529.3.2435_1.peg | -
TMAOR1: Trimethylamine N-oxide reductase (menaquinol 8) | H+ + Menaquinol 8 + Trimethylamine N-oxide → H2O + Menaquinone 8 + trimethylamine | cytosol | 1.6.6.9 | - | -
NADH9: NADH dehydrogenase (demethylmenaquinone-8 & 0 protons) | 2-Demethylmenaquinone 8 + H+ + NADH → 2-Demethylmenaquinol 8 + NAD+ | cytosol | 1.6.5.3 | (UI7_RS08930 or UI7_RS08915) or UI7_RS06840 | -
TMAOR2: Trimethylamine N-oxide reductase (demethylmenaquinol 8) | 2-Demethylmenaquinol 8 + H+ + Trimethylamine N-oxide → 2-Demethylmenaquinone 8 + H2O + trimethylamine | cytosol | 1.6.6.9 | - | -

Genes: UI7_RS14710, UI7_RS14725, UI7_RS14715, UI7_RS14705, UI7_RS14720, 1158529.3.1120_10.peg, 1158529.3.1121_9.peg, 1158529.3.1122_11.peg, 1158529.3.1123_12.peg, 1158529.3.1147.peg, 1158529.3.1148_19.peg, UI7_RS09670, UI7_RS08915, UI7_RS08930, UI7_RS06840, 1158529.3.2432_3.peg, 1158529.3.2433_4.peg, 1158529.3.2434_2.peg, 1158529.3.2435_1.peg, 1158529.3.2437_52.peg